Biosynthesis of secondary metabolites - Sphingomonas sp. CL5.1 (part 2 of 3)
KEGG pathway spcl01110
Organism: Sphingomonas sp. CL5.1 (Prokaryotes > Bacteria > Alphaproteobacteria > Sphingomonas)
The steps and any description are KEGG's general ones. This genome's genes are matched to them by orthology.

[Ubiquinone biosynthesis, prokaryotes, chorismate (+ polyprenyl-PP) => ubiquinol (module M00117, partly present)]
Step 7: 2-Methoxy-6-all-trans-polyprenyl-1,4-benzoquinol <=> 5-Methoxy-2-methyl-3-(all-trans-polyprenyl)benzene-1,4-diol. S-Adenosyl-L-methionine + 2-Methoxy-6-all-trans-polyprenyl-1,4-benzoquinol <=> S-Adenosyl-L-homocysteine + 5-Methoxy-2-methyl-3-(all-trans-polyprenyl)benzene-1,4-diol (R09737, EC 2.1.1.201). Catalysed by demethylmenaquinone methyltransferase / 2-methoxy-6-polyprenyl-1,4-benzoquinol methylase: F9288_10195.
Step 8: 5-Methoxy-2-methyl-3-(all-trans-polyprenyl)benzene-1,4-diol <=> 3-Demethylubiquinol. 5-Methoxy-2-methyl-3-(all-trans-polyprenyl)benzene-1,4-diol + Reduced acceptor + Oxygen <=> 3-Demethylubiquinol + Acceptor + H2O (R12067, EC 1.14.99.60). Catalysed by 3-demethoxyubiquinol 3-hydroxylase: F9288_17690.
Step 9: 3-Demethylubiquinol <=> Ubiquinol. S-Adenosyl-L-methionine + 3-Demethylubiquinol <=> S-Adenosyl-L-homocysteine + Ubiquinol (R12657, EC 2.1.1.64). Catalysed by 2-polyprenyl-6-hydroxyphenyl methylase / 3-demethylubiquinone-9 3-methyltransferase: ubiG.

[Siroheme biosynthesis, glutamyl-tRNA => siroheme (module M00846, partly present)]
Step 1: L-Glutamyl-tRNA(Glu) <=> (S)-4-Amino-5-oxopentanoate. Reaction R04109. No gene is listed for this step.
Step 2: (S)-4-Amino-5-oxopentanoate <=> 5-Aminolevulinate. Reaction R02272 (F9288_09680), as in step 3 of module M00121.
Step 3: 5-Aminolevulinate <=> Porphobilinogen. Reaction R00036 (hemB), as in step 2 of module M00868.
Step 4: Porphobilinogen <=> Hydroxymethylbilane. Reaction R00084 (hemC), as in step 3 of module M00868.
Step 5: Hydroxymethylbilane <=> Uroporphyrinogen III. Reaction R03165 (F9288_05575), as in step 4 of module M00868.
Step 6: Uroporphyrinogen III <=> Precorrin 2. 2 S-Adenosyl-L-methionine + Uroporphyrinogen III <=> 2 S-Adenosyl-L-homocysteine + Precorrin 2 (R03194, EC 2.1.1.107). Catalysed by uroporphyrin-III C-methyltransferase / precorrin-2 dehydrogenase / sirohydrochlorin ferrochelatase: F9288_05545; uroporphyrin-III C-methyltransferase: cobA (F9288_08200).
Step 7: Precorrin 2 <=> Sirohydrochlorin. Precorrin 2 + NAD+ <=> Sirohydrochlorin + NADH + H+ (R03947, EC 1.3.1.76). Catalysed by uroporphyrin-III C-methyltransferase / precorrin-2 dehydrogenase / sirohydrochlorin ferrochelatase: F9288_05545.
Step 8: Sirohydrochlorin <=> Siroheme. Siroheme + 2 H+ <=> Fe2+ + Sirohydrochlorin (R02864, EC 4.99.1.4). Catalysed by uroporphyrin-III C-methyltransferase / precorrin-2 dehydrogenase / sirohydrochlorin ferrochelatase: F9288_05545.

[Ornithine-ammonia cycle (module M00978, partly present)]
Step 1: Ammonia <=> L-Glutamine. ATP + L-Glutamate + Ammonia <=> ADP + Orthophosphate + L-Glutamine (R00253, EC 6.3.1.2). Catalysed by glutamine synthetase: glnA (F9288_07585).
Step 2: L-Glutamine <=> Carbamoyl phosphate. 2 ATP + L-Glutamine + HCO3- + H2O <=> 2 ADP + Orthophosphate + L-Glutamate + Carbamoyl phosphate (R00575, EC 6.3.5.5). Catalysed by carbamoyl-phosphate synthase large subunit: carB (F9288_14720); carbamoyl-phosphate synthase small subunit: carA (F9288_14715).
Step 3: Carbamoyl phosphate <=> L-Citrulline. Carbamoyl phosphate + L-Ornithine <=> Orthophosphate + L-Citrulline (R01398, EC 2.1.3.3). Catalysed by ornithine carbamoyltransferase: argF (F9288_20940).
Step 4: L-Citrulline <=> N-(L-Arginino)succinate. ATP + L-Citrulline + L-Aspartate <=> AMP + Diphosphate + N-(L-Arginino)succinate (R01954, EC 6.3.4.5). Catalysed by argininosuccinate synthase: F9288_01325.
Step 5: N-(L-Arginino)succinate <=> L-Arginine. N-(L-Arginino)succinate <=> Fumarate + L-Arginine (R01086, EC 4.3.2.1). Catalysed by argininosuccinate lyase: argH (F9288_05530).
Step 6: L-Arginine <=> CO2 + Ammonia. Reaction R13308. No gene is listed for this step.

[Pantothenate biosynthesis, valine/L-aspartate => pantothenate (module M00119, partly present)]
Step 1: L-Valine <=> 3-Methyl-2-oxobutanoic acid. Reaction R01214 (F9288_10760), as in step 5 of module M00019.
Step 2: 3-Methyl-2-oxobutanoic acid <=> 2-Dehydropantoate. 5,10-Methylenetetrahydrofolate + 3-Methyl-2-oxobutanoic acid + H2O <=> Tetrahydrofolate + 2-Dehydropantoate (R01226, EC 2.1.2.11). Catalysed by 3-methyl-2-oxobutanoate hydroxymethyltransferase: panB (F9288_02060).
Step 3: 2-Dehydropantoate <=> (R)-Pantoate. (R)-Pantoate + NADP+ <=> 2-Dehydropantoate + NADPH + H+ (R02472, EC 1.1.1.169). Catalysed by 2-dehydropantoate 2-reductase: F9288_07865.
Step 4: New starting compound: L-Aspartate <=> beta-Alanine. Reaction R00489. No gene is listed for this step.
Step 5: (R)-Pantoate + beta-Alanine <=> Pantothenate. ATP + (R)-Pantoate + beta-Alanine <=> AMP + Diphosphate + Pantothenate (R02473, EC 6.3.2.1). Catalysed by pantoate--beta-alanine ligase: F9288_18150.

[Phenylalanine biosynthesis, chorismate => phenylpyruvate => phenylalanine (module M00024, partly present)]
Step 1: Chorismate <=> Prephenate (R01715, EC 5.4.99.5). Catalysed by chorismate mutase: F9288_16275.
Step 2: Prephenate <=> Phenylpyruvate. Prephenate <=> Phenylpyruvate + H2O + CO2 (R01373, EC 4.2.1.51). Catalysed by prephenate dehydratase: F9288_20690.
Step 3: Phenylpyruvate <=> L-Phenylalanine. L-Phenylalanine + 2-Oxoglutarate <=> Phenylpyruvate + L-Glutamate (R00694, EC 2.6.1.1, 2.6.1.9). Catalysed by aspartate aminotransferase: F9288_03980, F9288_13005; aspartate aminotransferase: F9288_08590; histidinol-phosphate aminotransferase: F9288_05350.

[C10-C20 isoprenoid biosynthesis, bacteria (module M00364, partly present)]
Step 1: Dimethylallyl diphosphate + Isopentenyl diphosphate <=> Geranyl diphosphate. Dimethylallyl diphosphate + Isopentenyl diphosphate <=> Diphosphate + Geranyl diphosphate (R01658, EC 2.5.1.1). Catalysed by farnesyl diphosphate synthase: F9288_00055.
Step 2: Geranyl diphosphate + Isopentenyl diphosphate <=> trans,trans-Farnesyl diphosphate. Geranyl diphosphate + Isopentenyl diphosphate <=> Diphosphate + trans,trans-Farnesyl diphosphate (R02003, EC 2.5.1.10). Catalysed by farnesyl diphosphate synthase: F9288_00055.
Step 3: trans,trans-Farnesyl diphosphate + Isopentenyl diphosphate <=> Geranylgeranyl diphosphate. Reaction R02061. No gene is listed for this step.

[Further reactions]
3-Oxo-OPC8-CoA <=> OPC6-CoA. OPC6-CoA + Acetyl-CoA <=> CoA + 3-Oxo-OPC8-CoA (R07891, EC 2.3.1.16). Catalysed by acetyl-CoA acyltransferase: F9288_18605, F9288_18865, F9288_19860, F9288_19985.
3-Oxo-OPC6-CoA <=> OPC4-CoA. OPC4-CoA + Acetyl-CoA <=> CoA + 3-Oxo-OPC6-CoA (R07895, EC 2.3.1.16). Catalysed by acetyl-CoA acyltransferase: F9288_18605, F9288_18865, F9288_19860, F9288_19985.
3-Oxo-OPC4-CoA <=> (+)-7-Isojasmonic acid CoA. (+)-7-Isojasmonic acid CoA + Acetyl-CoA <=> CoA + 3-Oxo-OPC4-CoA (R07899, EC 2.3.1.16). Catalysed by acetyl-CoA acyltransferase: F9288_18605, F9288_18865, F9288_19860, F9288_19985.
15-cis-Phytoene <=> all-trans-Phytofluene. 15-cis-Phytoene + Acceptor <=> all-trans-Phytofluene + Reduced acceptor (R09692, EC 1.3.99.28, 1.3.99.29, 1.3.99.31). Catalysed by phytoene desaturase: crtI (F9288_03295).
all-trans-Phytofluene <=> all-trans-zeta-Carotene. all-trans-Phytofluene + Acceptor <=> all-trans-zeta-Carotene + Reduced acceptor (R04787, EC 1.3.99.28, 1.3.99.29, 1.3.99.31). Catalysed by phytoene desaturase: crtI.
all-trans-zeta-Carotene <=> all-trans-Neurosporene. all-trans-zeta-Carotene + Reduced acceptor + Oxygen <=> all-trans-Neurosporene + 2 H2O + Acceptor (R04798, EC 1.3.99.26, 1.3.99.28, 1.3.99.31). Catalysed by phytoene desaturase: crtI.
all-trans-Neurosporene <=> Lycopene. all-trans-Neurosporene + Reduced acceptor + Oxygen <=> Lycopene + Acceptor + 2 H2O (R04800, EC 1.3.99.26, 1.3.99.31). Catalysed by phytoene desaturase: crtI.
Acetyl-CoA <=> Acetoacetyl-CoA. 2 Acetyl-CoA <=> CoA + Acetoacetyl-CoA (R00238, EC 2.3.1.16, 2.3.1.9). Catalysed by acetyl-CoA C-acetyltransferase: F9288_04950, F9288_05790, F9288_06035, F9288_06600, F9288_07685, F9288_11260; acetyl-CoA acyltransferase: F9288_18605, F9288_18865, F9288_19860, F9288_19985.
trans-Anhydromevalonate 5-phosphate <=> Isopentenyl phosphate. trans-Anhydromevalonate 5-phosphate <=> Isopentenyl phosphate + CO2 (R12895, EC 4.1.1.126). Catalysed by flavin prenyltransferase: F9288_13535.
1,4-Dihydroxy-2-naphthoyl-CoA <=> 1,4-Dihydroxy-2-naphthoate. 1,4-Dihydroxy-2-naphthoyl-CoA + H2O <=> 1,4-Dihydroxy-2-naphthoate + CoA (R07262, EC 3.1.2.28). Catalysed by 1,4-dihydroxy-2-naphthoyl-CoA hydrolase: F9288_08740.
2-Phosphoglycolate <=> Glycolate. 2-Phosphoglycolate + H2O <=> Glycolate + Orthophosphate (R01334, EC 3.1.3.18). Catalysed by phosphoglycolate phosphatase: F9288_11455.
Glycine <=> L-Serine. 5,10-Methylenetetrahydrofolate + Glycine + H2O <=> Tetrahydrofolate + L-Serine (R00945, EC 2.1.2.1). Catalysed by glycine hydroxymethyltransferase: F9288_05780.
Hydroxypyruvate <=> D-Glycerate. D-Glycerate + NAD+ <=> Hydroxypyruvate + NADH + H+ (R01388, EC 1.1.1.26). Catalysed by glyoxylate reductase: F9288_08245.
Glycine <=> Ammonia. Glycine + Tetrahydrofolate + NAD+ <=> 5,10-Methylenetetrahydrofolate + Ammonia + CO2 + NADH + H+ (R01221, EC 1.4.1.27). Catalysed by glycine cleavage system P protein (glycine dehydrogenase) subunit 1: F9288_20465; glycine cleavage system P protein (glycine dehydrogenase) subunit 2: F9288_20460; dihydrolipoyl dehydrogenase: lpdA (F9288_02510), lpdA (F9288_17970); glycine cleavage system T protein (aminomethyltransferase): gcvT (F9288_20480); glycine cleavage system H protein: gcvH (F9288_20475).
Demethylmenaquinol <=> Menaquinol. Demethylmenaquinol + S-Adenosyl-L-methionine <=> Menaquinol + S-Adenosyl-L-homocysteine (R09736, EC 2.1.1.163). Catalysed by demethylmenaquinone methyltransferase / 2-methoxy-6-polyprenyl-1,4-benzoquinol methylase: F9288_10195.
D-Fructose 6-phosphate <=> D-Mannose 6-phosphate. D-Mannose 6-phosphate <=> D-Fructose 6-phosphate (R00772, EC 5.3.1.8). Catalysed by mannose-6-phosphate isomerase: F9288_02000.
D-Mannose 6-phosphate <=> D-Mannose 1-phosphate (R01818, EC 5.4.2.8). Catalysed by phosphomannomutase: F9288_18165.
D-Mannose 1-phosphate <=> GDP-mannose. GTP + D-Mannose 1-phosphate <=> Diphosphate + GDP-mannose (R00885, EC 2.7.7.13). Catalysed by mannose-1-phosphate guanylyltransferase: F9288_16335.
Anthraniloyl-CoA <=> 2-Methylquinolin-4-ol. Anthraniloyl-CoA + 2 Malonyl-CoA <=> 2-Methylquinolin-4-ol + 3 CO2 + 3 CoA (R12049, EC 2.3.1.-). Catalysed by acyl carrier protein: F9288_11545, F9288_18960.
Indoleglycerol phosphate <=> Indole. Indoleglycerol phosphate <=> Indole + D-Glyceraldehyde 3-phosphate (R02340, EC 4.2.1.20). Catalysed by tryptophan synthase alpha chain: F9288_14935; tryptophan synthase beta chain: trpB.
L-Methionine <=> S-Adenosyl-L-methionine. Orthophosphate + Diphosphate + S-Adenosyl-L-methionine <=> ATP + L-Methionine + H2O (R00177, EC 2.5.1.6). Catalysed by S-adenosylmethionine synthetase: F9288_15815.
L-Arogenate <=> L-Tyrosine. L-Arogenate + NAD+ <=> L-Tyrosine + CO2 + NADH + H+ (R00732, EC 1.3.1.43). Catalysed by cyclohexadieny/prephenate dehydrogenase: F9288_05345.
L-Arogenate <=> L-Phenylalanine. L-Arogenate <=> L-Phenylalanine + H2O + CO2 (R00691, EC 4.2.1.51). Catalysed by prephenate dehydratase: F9288_20690.
L-Glutamate + L-Cysteine => gamma-L-Glutamyl-L-cysteine. ATP + L-Glutamate + L-Cysteine <=> ADP + Orthophosphate + gamma-L-Glutamyl-L-cysteine (R00894, EC 6.3.2.2). Catalysed by glutamate---cysteine ligase: F9288_19740.
L-Histidine => Hercynine. L-Histidine + 3 S-Adenosyl-L-methionine + H+ <=> Hercynine + 3 S-Adenosyl-L-homocysteine (R01169, EC 2.1.1.44). Catalysed by L-histidine Nalpha-methyltransferase: egtD (F9288_18520).
trans,trans-Farnesyl diphosphate <=> di-trans,poly-cis-Undecaprenyl diphosphate. trans,trans-Farnesyl diphosphate + 8 Isopentenyl diphosphate <=> di-trans,poly-cis-Undecaprenyl diphosphate + 8 Diphosphate (R06447, EC 2.5.1.31). Catalysed by undecaprenyl diphosphate synthase: F9288_16550.
trans,trans-Farnesyl diphosphate <=> all-trans-Octaprenyl diphosphate. trans,trans-Farnesyl diphosphate + 5 Isopentenyl diphosphate <=> all-trans-Octaprenyl diphosphate + 5 Diphosphate (R09248, EC 2.5.1.90). Catalysed by octaprenyl-diphosphate synthase: F9288_16270.
Acyl-carrier protein + Malonyl-CoA <=> Malonyl-[acyl-carrier protein]. Malonyl-CoA + Acyl-carrier protein <=> CoA + Malonyl-[acyl-carrier protein] (R01626, EC 2.3.1.39). Catalysed by [acyl-carrier-protein] S-malonyltransferase: fabD (F9288_11530).
Acetyl-CoA <=> Malonyl-CoA. ATP + Acetyl-CoA + HCO3- <=> ADP + Orthophosphate + Malonyl-CoA (R00742, EC 6.4.1.2). Catalysed by acetyl-CoA carboxylase, biotin carboxylase subunit: accC (F9288_01960); acetyl-CoA carboxylase carboxyl transferase subunit alpha: F9288_15465; acetyl-CoA carboxylase carboxyl transferase subunit beta: F9288_14930; acetyl-CoA carboxylase biotin carboxyl carrier protein: F9288_01955.
Acetaldehyde <=> Acetate. Acetaldehyde + NAD+ + H2O <=> Acetate + NADH + H+ (R00710, EC 1.2.1.3). Catalysed by aldehyde dehydrogenase (NAD+): F9288_01115, F9288_03655, F9288_07655, F9288_08010, F9288_11775, F9288_11870, F9288_12140, F9288_13805, F9288_13910.
Acetate <=> Acetyl-CoA. ATP + Acetate + CoA <=> AMP + Diphosphate + Acetyl-CoA (R00235, EC 6.2.1.1). Catalysed by acetyl-CoA synthetase: F9288_13860, F9288_13985, acs (F9288_18045).
Propanoyl-CoA + Acetyl-CoA <=> 2-Methylacetoacetyl-CoA. Propanoyl-CoA + Acetyl-CoA <=> CoA + 2-Methylacetoacetyl-CoA (R00927, EC 2.3.1.16). Catalysed by acetyl-CoA acyltransferase: F9288_18605, F9288_18865, F9288_19860, F9288_19985.
cis-beta-D-Glucosyl-2-hydroxycinnamate <=> cis-2-Hydroxycinnamate. cis-beta-D-Glucosyl-2-hydroxycinnamate + H2O <=> cis-2-Hydroxycinnamate + D-Glucose (R04998, EC 3.2.1.21). Catalysed by beta-glucosidase: F9288_01895; beta-glucosidase: F9288_01880, F9288_10930.
Malonyl-CoA <=> Dodecanoyl-[acyl-carrier protein]. Malonyl-CoA + Acetyl-CoA <=> Dodecanoyl-[acyl-carrier protein] (R11671). Catalysed by 3-oxoacyl-[acyl-carrier protein] reductase: F9288_03700, F9288_06365, F9288_08660, F9288_10065, fabG (F9288_11535), F9288_16980; enoyl-[acyl-carrier protein] reductase I: fabI (F9288_20635); [acyl-carrier-protein] S-malonyltransferase: fabD.
4-Hydroxybenzoyl-CoA <=> 4-Hydroxybenzoate. 4-Hydroxybenzoyl-CoA + H2O <=> 4-Hydroxybenzoate + CoA (R01301, EC 3.1.2.23). Catalysed by 4-hydroxybenzoyl-CoA thioesterase: F9288_17225.
L-Aspartate <=> Oxaloacetate. L-Aspartate + 2-Oxoglutarate <=> Oxaloacetate + L-Glutamate (R00355, EC 2.6.1.1). Catalysed by aspartate aminotransferase: F9288_03980, F9288_13005; aspartate aminotransferase: F9288_08590.
Oxaloacetate <=> Phosphoenolpyruvate. ATP + Oxaloacetate <=> ADP + Phosphoenolpyruvate + CO2 (R00341, EC 4.1.1.49). Catalysed by phosphoenolpyruvate carboxykinase (ATP): F9288_16075.
Pyruvate <=> Phosphoenolpyruvate. ATP + Pyruvate <=> ADP + Phosphoenolpyruvate (R00200, EC 2.7.1.40). Catalysed by pyruvate kinase: pyk (F9288_02810).
Pyruvate <=> Acetyl-CoA. Pyruvate + CoA + NAD+ <=> Acetyl-CoA + CO2 + NADH + H+ (R00209, EC 1.2.1.104). Catalysed by pyruvate dehydrogenase E1 component subunit alpha: pdhA (F9288_14360); pyruvate dehydrogenase E1 component subunit beta: F9288_14365; pyruvate dehydrogenase E1 component: F9288_06505; dihydrolipoyl dehydrogenase: lpdA; pyruvate dehydrogenase E2 component (dihydrolipoyllysine-residue acetyltransferase): F9288_02520, F9288_09675.
Pyruvate <=> Acetyl-CoA. 2 Reduced ferredoxin + Acetyl-CoA + CO2 + 2 H+ <=> 2 Oxidized ferredoxin + Pyruvate + CoA (R01196, EC 1.2.7.11). Catalysed by 2-oxoglutarate/2-oxoacid ferredoxin oxidoreductase subunit alpha: F9288_08310; 2-oxoglutarate/2-oxoacid ferredoxin oxidoreductase subunit beta: F9288_08315.
4-Coumarate <=> 4-Hydroxystyrene. 4-Coumarate <=> 4-Hydroxystyrene + CO2 (R02952, EC 4.1.1.102). Catalysed by flavin prenyltransferase: F9288_13535.
Sinapyl alcohol <=> Syringyl lignin (R03919, EC 1.11.1.21). Catalysed by catalase-peroxidase: katG (F9288_16935).
Dopamine <=> 3,4-Dihydroxyphenylacetaldehyde. Dopamine + H2O + Oxygen <=> 3,4-Dihydroxyphenylacetaldehyde + Ammonia + Hydrogen peroxide (R04300, EC 1.4.3.21, 1.4.3.4). Catalysed by monoamine oxidase: F9288_12640; primary-amine oxidase: F9288_01215.
L-Tyrosine <=> 3-(4-Hydroxyphenyl)pyruvate. L-Tyrosine + 2-Oxoglutarate <=> 3-(4-Hydroxyphenyl)pyruvate + L-Glutamate (R00734, EC 2.6.1.1, 2.6.1.9). Catalysed by aspartate aminotransferase: F9288_03980, F9288_13005; aspartate aminotransferase: F9288_08590; histidinol-phosphate aminotransferase: F9288_05350.
Coniferyl alcohol <=> Guaiacyl lignin (R02596, EC 1.11.1.21). Catalysed by catalase-peroxidase: katG.
4-Coumaryl alcohol <=> p-Hydroxyphenyl lignin (R04007, EC 1.11.1.21). Catalysed by catalase-peroxidase: katG.
Dimethylallyl diphosphate <=> tRNA containing 6-isopentenyladenosine. Dimethylallyl diphosphate + tRNA adenine <=> Diphosphate + tRNA containing 6-isopentenyladenosine (R01122, EC 2.5.1.75). Catalysed by tRNA dimethylallyltransferase: miaA (F9288_11060).
Dimethylallyl diphosphate <=> 1-Hydroxy-2-methyl-2-butenyl 4-diphosphate. Dimethylallyl diphosphate + 2 Oxidized ferredoxin + H2O <=> 1-Hydroxy-2-methyl-2-butenyl 4-diphosphate + 2 Reduced ferredoxin + 2 H+ (R08210, EC 1.17.7.4). Catalysed by 4-hydroxy-3-methylbut-2-en-1-yl diphosphate reductase: ispH.
Menaquinone <=> Menaquinol. Menaquinone + H+ + NADH <=> Menaquinol + NAD+ (R02964, EC 1.6.5.2). Catalysed by NAD(P)H dehydrogenase (quinone): F9288_18280; NAD(P)H dehydrogenase (quinone): wrbA (F9288_02560).
Isochorismate <=> Salicylate. Isochorismate <=> Salicylate + Pyruvate (R06602, EC 4.2.99.21). Catalysed by isochorismate pyruvate lyase: F9288_17930.
Phylloquinol <=> Phylloquinone. Phylloquinone + NADH + H+ <=> Phylloquinol + NAD+ (R03816, EC 1.6.5.2). Catalysed by NAD(P)H dehydrogenase (quinone): F9288_18280; NAD(P)H dehydrogenase (quinone): wrbA.
Diacetyl <=> (S)-Acetoin. Diacetyl + NADH + H+ <=> (S)-Acetoin + NAD+ (R09078, EC 1.1.1.304). Catalysed by meso-butanediol dehydrogenase / (S,S)-butanediol dehydrogenase / diacetyl reductase: F9288_20405.
L-Valine <=> 3-Methyl-2-oxobutanoic acid. L-Valine + H2O + NAD+ <=> 3-Methyl-2-oxobutanoic acid + Ammonia + NADH + H+ (R01434, EC 1.4.1.9). Catalysed by leucine dehydrogenase: F9288_09280, F9288_17750.
L-Isoleucine <=> (S)-3-Methyl-2-oxopentanoic acid. L-Isoleucine + NAD+ + H2O <=> (S)-3-Methyl-2-oxopentanoic acid + Ammonia + NADH + H+ (R02196, EC 1.4.1.9). Catalysed by leucine dehydrogenase: F9288_09280, F9288_17750.
2-Oxoglutarate <=> Succinyl-CoA. 2 Reduced ferredoxin + Succinyl-CoA + CO2 + 2 H+ <=> 2 Oxidized ferredoxin + 2-Oxoglutarate + CoA (R01197, EC 1.2.7.11, 1.2.7.3). Catalysed by 2-oxoglutarate/2-oxoacid ferredoxin oxidoreductase subunit alpha: F9288_08310; 2-oxoglutarate/2-oxoacid ferredoxin oxidoreductase subunit beta: F9288_08315.
2-Oxoglutarate <=> Succinyl-CoA. 2-Oxoglutarate + CoA + NAD+ <=> Succinyl-CoA + CO2 + NADH + H+ (R08549, EC 1.2.1.105). Catalysed by 2-oxoglutarate dehydrogenase E1 component: F9288_19805; dihydrolipoyl dehydrogenase: lpdA; 2-oxoglutarate dehydrogenase E2 component (dihydrolipoamide succinyltransferase): odhB (F9288_19810).
L-Glutamate <=> 2-Oxoglutarate. 2 L-Glutamate + NADP+ <=> L-Glutamine + 2-Oxoglutarate + NADPH + H+ (R00114, EC 1.4.1.13). Catalysed by glutamate synthase (NADPH) large chain: gltB (F9288_05855); glutamate synthase (NADPH) small chain: F9288_05865.
L-Glutamate <=> L-Glutamyl 5-phosphate. ATP + L-Glutamate <=> ADP + L-Glutamyl 5-phosphate (R00239, EC 2.7.2.11). Catalysed by glutamate 5-kinase: F9288_11570.
L-Glutamate <=> N-Acetyl-L-glutamate. Acetyl-CoA + L-Glutamate <=> CoA + N-Acetyl-L-glutamate (R00259, EC 2.3.1.1). Catalysed by glutamate N-acetyltransferase / amino-acid N-acetyltransferase: argJ (F9288_16155).
N-Acetyl-L-glutamate <=> N-Acetyl-L-glutamate 5-phosphate. ATP + N-Acetyl-L-glutamate <=> ADP + N-Acetyl-L-glutamate 5-phosphate (R02649, EC 2.7.2.8). Catalysed by acetylglutamate kinase: argB (F9288_02760).
Uroporphyrinogen I <=> Coproporphyrinogen I. Uroporphyrinogen I <=> Coproporphyrinogen I + 4 CO2 (R04972, EC 4.1.1.37). Catalysed by uroporphyrinogen decarboxylase: F9288_05210.
Coproporphyrinogen III <=> Coproporphyrin III. Coproporphyrinogen III + 3 Oxygen <=> Coproporphyrin III + 3 Hydrogen peroxide (R04178, EC 1.3.3.15). Catalysed by protoporphyrinogen/coproporphyrinogen III oxidase: F9288_13495.
Heme <=> Heme O. Heme + H2O + trans,trans-Farnesyl diphosphate <=> Heme O + Diphosphate (R07411, EC 2.5.1.141). Catalysed by heme o synthase: F9288_03795.
Heme O <=> Heme A. Heme O + H2O + 2 Acceptor <=> Heme A + 2 Reduced acceptor (R07412, EC 1.17.99.9). Catalysed by heme a synthase: F9288_10705.
3-Phospho-D-glycerate <=> 3-Phospho-D-glyceroyl phosphate. ATP + 3-Phospho-D-glycerate <=> ADP + 3-Phospho-D-glyceroyl phosphate (R01512, EC 2.7.2.3). Catalysed by phosphoglycerate kinase: F9288_19090.
3-Phospho-D-glycerate <=> 3-Phosphonooxypyruvate. 3-Phospho-D-glycerate + NAD+ <=> 3-Phosphonooxypyruvate + NADH + H+ (R01513, EC 1.1.1.95). Catalysed by D-3-phosphoglycerate dehydrogenase / 2-oxoglutarate reductase: F9288_20665.
L-Serine <=> Pyruvate. L-Serine <=> Pyruvate + Ammonia (R00220, EC 4.3.1.17, 4.3.1.19). Catalysed by L-serine dehydratase: F9288_04300; threonine dehydratase: F9288_10555, F9288_20420.
L-Serine <=> O-Phospho-L-serine. O-Phospho-L-serine + H2O <=> L-Serine + Orthophosphate (R00582, EC 3.1.3.3). Catalysed by phosphoserine phosphatase: serB (F9288_11065).
O-Phospho-L-serine <=> 3-Phosphonooxypyruvate. O-Phospho-L-serine + 2-Oxoglutarate <=> 3-Phosphonooxypyruvate + L-Glutamate (R04173, EC 2.6.1.52). Catalysed by phosphoserine aminotransferase: F9288_20670.
L-Cystathionine <=> L-Homocysteine. L-Cystathionine + H2O <=> L-Homocysteine + Ammonia + Pyruvate (R01286, EC 4.4.1.13). Catalysed by cysteine-S-conjugate beta-lyase: metC (F9288_15125).
L-Homocysteine <=> L-Methionine. 5-Methyltetrahydrofolate + L-Homocysteine <=> Tetrahydrofolate + L-Methionine (R00946, EC 2.1.1.13). Catalysed by 5-methyltetrahydrofolate--homocysteine methyltransferase: F9288_10335, metH (F9288_10340).
2-(2'-Methylthio)ethylmalic acid <=> 3-(2'-Methylthio)ethylmalic acid (R08620, EC 4.2.1.170). Catalysed by 3-isopropylmalate/(R)-2-methylmalate dehydratase large subunit: leuC.
2-Oxo-5-methylthiopentanoic acid <=> Homomethionine. 2-Oxo-5-methylthiopentanoic acid + L-Amino acid <=> Homomethionine + 2-Oxo acid (R08622, EC 2.6.1.-). Catalysed by branched-chain amino acid aminotransferase: F9288_10760.
L-Homocysteine <=> L-Methionine. 5-Methyltetrahydropteroyltri-L-glutamate + L-Homocysteine <=> Tetrahydropteroyltri-L-glutamate + L-Methionine (R04405, EC 2.1.1.14). Catalysed by 5-methyltetrahydropteroyltriglutamate--homocysteine methyltransferase: F9288_06825, metE (F9288_17850).
2-Phospho-D-glycerate <=> Phosphoenolpyruvate. 2-Phospho-D-glycerate <=> Phosphoenolpyruvate + H2O (R00658, EC 4.2.1.11). Catalysed by enolase 1/2/3: eno (F9288_06865), eno (F9288_14755).
2-Phospho-D-glycerate <=> 3-Phospho-D-glycerate (R01518, EC 5.4.2.11). Catalysed by 2,3-bisphosphoglycerate-dependent phosphoglycerate mutase: gpmA (F9288_07210).
Ammonia <=> L-Glutamine. L-Glutamine + H2O <=> L-Glutamate + Ammonia (R00256, EC 3.5.1.2, 6.3.5.5). Catalysed by carbamoyl-phosphate synthase large subunit: carB; carbamoyl-phosphate synthase small subunit: carA; phosphoribosylformylglycinamidine synthase subunit PurQ / glutaminase: purQ (F9288_07560).
L-Proline <=> (S)-1-Pyrroline-5-carboxylate. L-Proline + NAD+ <=> (S)-1-Pyrroline-5-carboxylate + NADH + H+ (R01248, EC 1.5.1.2). Catalysed by pyrroline-5-carboxylate reductase: F9288_10750.
L-Proline <=> (S)-1-Pyrroline-5-carboxylate. L-Proline + NADP+ <=> (S)-1-Pyrroline-5-carboxylate + NADPH + H+ (R01251, EC 1.5.1.2). Catalysed by pyrroline-5-carboxylate reductase: F9288_10750.
L-Proline <=> (S)-1-Pyrroline-5-carboxylate. L-Proline + Quinone <=> (S)-1-Pyrroline-5-carboxylate + Hydroquinone (R01253, EC 1.5.5.2). Catalysed by RHH-type transcriptional regulator, proline utilization regulon repressor / proline dehydrogenase / delta 1-pyrroline-5-carboxylate dehydrogenase: putA (F9288_19150).
ATP + Glycerol <=> ADP + sn-Glycerol 3-phosphate (R00847, EC 2.7.1.30). Catalysed by glycerol kinase: F9288_16700, glpK (F9288_20305).
Links D-Glyceraldehyde and D-Glycerate. D-Glyceraldehyde + NAD+ + H2O <=> D-Glycerate + NADH + H+ (R01752, EC 1.2.1.3). Catalysed by aldehyde dehydrogenase (NAD+): F9288_01115, F9288_03655, F9288_07655, F9288_08010, F9288_11775, F9288_11870, F9288_12140, F9288_13805, F9288_13910.
CDP-diacylglycerol <=> Phosphatidylserine. CDP-diacylglycerol + L-Serine <=> CMP + Phosphatidylserine (R01800, EC 2.7.8.8). Catalysed by CDP-diacylglycerol---serine O-phosphatidyltransferase: F9288_16580.
Phosphatidylserine <=> Phosphatidylethanolamine. Phosphatidylserine <=> Phosphatidylethanolamine + CO2 (R02055, EC 4.1.1.65). Catalysed by phosphatidylserine decarboxylase: F9288_16585.
